Pentose phosphate pathway in Apilactobacillus kunkeei
Subsystem of Lactobacillus kunkeei strain LMbe (Tjmoutinho/Lactobacillus), a genome-scale metabolic model of Apilactobacillus kunkeei. It holds 11 reactions and 11 genes.
The model file names no subsystems; reactions are grouped by the subsystem or pathway that their identifiers have in BiGG, VMH, KEGG or MetaCyc, so a group may be only a fragment of its pathway.

1. beta-D-Glucose:NAD+ 1-oxoreductase (rxn01108_c), EC 1.1.1.118, 1.1.1.47
   NAD + beta-D-Glucose ⇌ NADH + H+ + Gluconolactone  (cytosol)
   Genes: 148814_._12_._peg_._400 or 148814_._12_._peg_._400

2. beta-D-Glucose:NADP+ 1-oxoreductase (rxn01109_c), EC 1.1.1.119, 1.1.1.47
   NADP + beta-D-Glucose ⇌ NADPH + H+ + Gluconolactone  (cytosol)
   Genes: 148814_._12_._peg_._400 or 148814_._12_._peg_._400

3. ATP:2-dehydro-3-deoxy-D-gluconate 6-phosphotransferase (rxn01123_c), EC 2.7.1.178, 2.7.1.45
   ATP + 2-keto-3-deoxygluconate ⇌ ADP + H+ + 2-Keto-3-deoxy-6-phosphogluconate  (cytosol)
   Genes: 148814_._12_._peg_._1081 or 148814_._12_._peg_._61

4. ATP:D-Gluconate 6-phosphotransferase (rxn01275_c), EC 2.7.1.12
   ATP + GLCN ⇌ ADP + H+ + 6-Phospho-D-gluconate  (cytosol)
   Genes: 148814_._12_._peg_._901 or 148814_._12_._peg_._901

5. 6-Phospho-D-gluconate:NADP+ 2-oxidoreductase (decarboxylating) (rxn01115_c), EC 1.1.1.351, 1.1.1.44
   NADP + 6-Phospho-D-gluconate → NADPH + CO2 + D-Ribulose5-phosphate  (cytosol)
   Genes: 148814_._12_._peg_._78

6. D-Ribulose-5-phosphate 3-epimerase (rxn01116_c), EC 5.1.3.1
   D-Ribulose5-phosphate ⇌ D-Xylulose5-phosphate  (cytosol)
   Genes: 148814_._12_._peg_._652

7. D-Xylulose 5-phosphate D-glyceraldehyde-3-phosphate-lyase (adding phosphate; acetyl-phosphate-forming) (rxn01187_c), EC 4.1.2.22, 4.1.2.9
   Phosphate + D-Xylulose5-phosphate → H2O + Glyceraldehyde3-phosphate + Acetylphosphate  (cytosol)
   Genes: 148814_._12_._peg_._161

8. beta-D-Glucose-6-phosphate:NADP+ 1-oxoreductase (rxn01975_c), EC 1.1.1.49
   NADP + beta-D-Glucose 6-phosphate ⇌ NADPH + H+ + 6-phospho-D-glucono-1-5-lactone  (cytosol)
   Genes: 148814_._12_._peg_._79

9. 6-Phospho-D-glucono-1,5-lactone lactonohydrolase (rxn01476_c), EC 3.1.1.31
   H2O + 6-phospho-D-glucono-1-5-lactone → H+ + 6-Phospho-D-gluconate  (cytosol)
   Genes: 148814_._12_._peg_._1041

10. ATP:D-ribose 5-phosphotransferase (rxn00772_c), EC 2.7.1.15
   ATP + D-Ribose → ADP + H+ + ribose-5-phosphate  (cytosol)

11. ATP:D-ribose-5-phosphate diphosphotransferase (rxn00770_c), EC 2.7.6.1
   ATP + ribose-5-phosphate ⇌ AMP + H+ + PRPP  (cytosol)
   Genes: 148814_._12_._peg_._270 or 148814_._12_._peg_._832